Tryptophan metabolism in Staphylococcus aureus subsp aureus 58 424
Subsystem of AGORA2 Staphylococcus aureus subsp aureus 58 424, a genome-scale metabolic model of Staphylococcus aureus subsp aureus 58 424, version 2.01. It holds 9 reactions and 14 genes.

1. Acetyl Coenzyme A C-Acetyltransferase (ACACT1r), EC 2.3.1.9
   2 Acetyl-CoA <-> Acetoacetyl-CoA + Coenzyme A  (cytosol)
   Genes: (SCAG_RS10965 or SCAG_RS10010 or SCAG_RS09375) or (SCAG_RS10010 or SCAG_RS10965)

2. anthranilate synthase (ANS), EC 4.1.3.27
   chorismate + L-glutamine -> anthranilate + L-glutamate + proton + Pyruvate  (cytosol)
   Genes: 585144.3.1300_1.peg or 585144.3.1301_2.peg

3. anthranilate phosphoribosyltransferase (ANPRT), EC 2.4.2.18
   anthranilate + 5-Phospho-alpha-D-ribose 1-diphosphate -> Diphosphate + N-(5-Phospho-D-ribosyl)anthranilate  (cytosol)
   Genes: 585144.3.1302_5.peg

4. phosphoribosylanthranilate isomerase (PRAI), EC 5.3.1.24
   N-(5-Phospho-D-ribosyl)anthranilate <-> 1-(2-Carboxyphenylamino)-1-deoxy-D-ribulose 5-phosphate  (cytosol)
   Genes: 585144.3.1304_6.peg

5. indole-3-glycerol-phosphate synthase (IGPS), EC 4.1.1.48
   1-(2-Carboxyphenylamino)-1-deoxy-D-ribulose 5-phosphate + proton -> C-(3-Indolyl)-glycerol 3-phosphate + Carbon dioxide + Water  (cytosol)
   Genes: 585144.3.1303_9.peg

6. tryptophan synthase (indoleglycerol phosphate) (TRPS1), EC 4.2.1.20
   C-(3-Indolyl)-glycerol 3-phosphate + L-serine -> Glyceraldehyde 3-phosphate + Water + L-tryptophan  (cytosol)
   Genes: 585144.3.1305_11.peg or 585144.3.1306_10.peg

7. (1S,2R)-1-C-(indol-3-yl)glycerol 3-phosphate (TRPS3r), EC 4.2.1.20
   C-(3-Indolyl)-glycerol 3-phosphate <-> Glyceraldehyde 3-phosphate + Indole  (cytosol)
   Genes: SCAG_RS14525 and SCAG_RS14530

8. tryptophan synthase (indole) (TRPS2), EC 4.2.1.122, 4.2.1.20
   Indole + L-serine -> Water + L-tryptophan  (cytosol)
   Genes: SCAG_RS14530 and SCAG_RS14525

9. anthranilate synthase 2 (ANS2), EC 4.1.3.27
   chorismate + Ammonium -> anthranilate + Water + proton + Pyruvate  (cytosol)
   Genes: SCAG_RS14505 and SCAG_RS14500

Genes: SCAG_RS10965, SCAG_RS10010, SCAG_RS09375, 585144.3.1302_5.peg, 585144.3.1300_1.peg, 585144.3.1301_2.peg, SCAG_RS14505, SCAG_RS14500, 585144.3.1303_9.peg, 585144.3.1304_6.peg, 585144.3.1305_11.peg, 585144.3.1306_10.peg, SCAG_RS14530, SCAG_RS14525